# De Novo Triacylglycerol Biosynthesis TG(16:0/16:1(9Z)/20:4(5Z,8Z,11Z,14Z)) (SMP0015925, PW016800)

Organism: Homo sapiens
Category: Metabolite Pathway / Metabolic

## Summary
A triglyceride (TG, triacylglycerol, TAG, or triacylglyceride) is an ester derived from glycerol and three fatty acids. Triglycerides are the main constituents of body fat in humans and other animals, as well as vegetable fat. They are also present in the blood to enable the bidirectional transference of adipose fat and blood glucose from the liver, and are a major component of human skin oils. (Wikipedia) De novo biosynthesis of triglycerides is also known as the phosphatidic acid pathway, and it is mainly associated with the liver and adipose tissue. All membrane-localized enzymes are coloured dark green in the image. First, dihydroxyacetone phosphate (or glycerone phosphate) from glycolysis is used by the cytosolic enzyme glycerol-3-phosphate dehydrogenase [NAD(+)] to synthesize sn-glycerol 3-phosphate. Second, the mitochondrial outer membrane enzyme glycerol-3-phosphate acyltransferase esterifies an acyl-group to the sn-1 position of sn-glycerol 3-phosphate to form 1-acyl-sn-glycerol 3-phosphate (lysophosphatidic acid or LPA). The next three steps are localized to the endoplasmic reticulum membrane. The enzyme 1-acyl-sn-glycerol-3-phosphate acyltransferase converts LPA into phosphatidic acid (1,2-diacyl-sn-glycerol 3-phosphate) by esterifying an acyl-group to the sn-2 position of the glycerol backbone. Next, magnesium-dependent phosphatidate phosphatase catalyzes the conversion of phosphatidic acid into diacylglycerol. Last, the enzyme diacylglycerol O-acyltransferase synthesizes triacylglycerol from diacylglycerol and a fatty acyl-CoA.

## Steps
1. NADH + Dihydroxyacetone phosphate + Hydrogen Ion => NAD + Glycerol 3-phosphate; enzyme: Glycerol-3-phosphate dehydrogenase [NAD(+)], cytoplasmic (GPD1)
2. Palmityl-CoA + Glycerol 3-phosphate => Coenzyme A + LPA(16:0/0:0); enzyme: Glycerol-3-phosphate acyltransferase 1, mitochondrial (GPAM)
3. LPA(16:0/0:0) + Palmitoleyl-CoA => Coenzyme A + PA(16:0/16:1(9Z)); enzyme: 1-acyl-sn-glycerol-3-phosphate acyltransferase alpha (AGPAT1)
4. Water + PA(16:0/16:1(9Z)) => DG(16:0/16:1(9Z)/0:0) + Phosphate; enzyme: Phosphatidate phosphatase LPIN1 (LPIN1)
5. Arachidonyl-CoA + DG(16:0/16:1(9Z)/0:0) => Coenzyme A + TG(16:0/16:1(9Z)/20:4(5Z,8Z,11Z,14Z))[iso6]; enzyme: Diacylglycerol O-acyltransferase 1 (DGAT1)

## Linked pathways
Glycolysis via Dihydroxyacetone phosphate

## Proteins
1-acyl-sn-glycerol-3-phosphate acyltransferase alpha (AGPAT1, Q99943); Diacylglycerol O-acyltransferase 1 (DGAT1, O75907); Glycerol-3-phosphate acyltransferase 1, mitochondrial (GPAM, Q9HCL2); Glycerol-3-phosphate dehydrogenase [NAD(+)], cytoplasmic (GPD1, P21695); Phosphatidate phosphatase LPIN1 (LPIN1, Q14693)

## Metabolites
Arachidonyl-CoA; Coenzyme A; DG(16:0/16:1(9Z)/0:0); Dihydroxyacetone phosphate; Glycerol 3-phosphate; Hydrogen Ion; LPA(16:0/0:0); NAD; NADH; PA(16:0/16:1(9Z)); Palmitoleyl-CoA; Palmityl-CoA; Phosphate; TG(16:0/16:1(9Z)/20:4(5Z,8Z,11Z,14Z))[iso6]; Water

## References
PMID 18238778, PMID 21873652, PMID 16214399, PMID 8944226, PMID 24549054, PMID 7772607, PMID 14702039, PMID 17974005